SRR9206431.asm1 (Gibbons-Lab/2021_microbiome_course_data): Nucleotides
Organism: an organism or community that the file does not name
7 reactions and 7 genes.
The model file names no subsystems; reactions are grouped by the subsystem or pathway that their identifiers have in BiGG, VMH, KEGG or MetaCyc, so a group may be only a fragment of its pathway.

reaction | equation | compartment | EC | gene rule | PMID
Adenylate kinase (d form) | DAMP + DATP <=> 2 DADP | cytosol | - | k141_6_34 | -
3'-Phospho-5'-adenylyl sulfate 3'-phosphohydrolase | H2O + 3'-Phosphoadenylyl sulfate => Adenosine 5'-phosphosulfate + Phosphate | cytosol | 3.1.3.7 | k141_66_123 | -
Adenylate kinase | CMP + CTP <=> 2 CDP | cytosol | - | k141_6_34 | -
Adenylate kinase | CTP + DCMP <=> CDP + DCDP | cytosol | - | k141_6_34 | -
Nucleoside-diphosphatase (dUDP) | DUDP + H2O => DUMP + H+ + Phosphate | cytosol | 3.6.1.23 | k141_54_8 | -
Nucleoside-diphosphate kinase (ATP dIDP) | ATP + DIDP; 2'-deoxyinosine-5'-diphosphate(3-) <=> ADP + DITP(4-) | cytosol | 2.7.4.6 | k141_22_77 or k141_6_34 | -
Sulfate adenylyltransferase | ATP + H+ + Sulfate => Adenosine 5'-phosphosulfate + Diphosphate | cytosol | 2.7.7.4 | k141_66_125 or (k141_66_126 and k141_66_127) | -